Aminobenzoate degradation in Escherichia coli O104 H4 str 11 04080
Subsystem of AGORA2 Escherichia coli O104 H4 str 11 04080, a genome-scale metabolic model of Escherichia coli O104 H4 str 11 04080, version 2.01. It holds 4 reactions and 5 genes.

reaction | equation | compartment | EC | gene rule | PMID
4 hydroxybenzoate carboxy lyase phenol forming | 4-hydroxybenzoate + H+ <-> CO2 + Phenol | cytosol | - | BAE59_RS11525 | -
4-Nitrophenyl phosphate phosphohydrolase | 4-nitrophenyl phosphate(2-) + H2O -> H+ + phosphate + 4-Hydroxynitrobenzene, p-Nitrophenol | cytosol | 3.1.3.1, 3.1.3.2, 3.1.3.41 | WP_001351506.1 or BAE59_RS14925 | -
ATP:anthranilate N-adenylyltransferase | anthranilate + ATP <-> N-Adenylylanthranilate + Diphosphate | cytosol | - | BAE59_RS13735 | -
Acylamide aminohydrolase | Benzamide + H2O -> benzoate + Ammonium | cytosol | 3.5.1.4 | BAE59_RS14140 | -

Genes: BAE59_RS11525, WP_001351506.1, BAE59_RS14925, BAE59_RS13735, BAE59_RS14140